Naphthalene degradation in Salmonella enterica subsp enterica serovar Montevideo str SARB31
Subsystem of AGORA2 Salmonella enterica subsp enterica serovar Montevideo str SARB31, a genome-scale metabolic model of Salmonella enterica subsp enterica serovar Montevideo str SARB31, version 2.01. It holds 5 reactions and 3 genes.

1. (3E)-4-(2-hydroxyphenyl)-2-oxobut-3-enoate hydro-lyase
   Pyruvate + Salicylaldehyde ⇌ H2O + trans-O-Hydroxybenzylidenepyruvate  (cytosol)
   Genes: SEEM031_RS31545

2. salicylate,NADH:oxygen oxidoreductase, EC 1.14.13.1
   4-Hydroxymethylsalicylate + 2 H+ + NADH + O2 → 4-Hydroxymethylcatechol + CO2 + H2O + NAD+  (cytosol)
   Genes: WP_000150099.1

3. salicylate,NADH:oxygen oxidoreductase, EC 1.14.13.1
   2 H+ + m-Cresotic acid + NADH + O2 → 4-Methylcatechol + CO2 + H2O + NAD+  (cytosol)
   Genes: WP_000150099.1

4. Spore photoproduct lyase (EC 4.1.99.-)
   2-Methylnaphthalene + Fumarate → Naphthyl-2-methyl-succinic acid  (cytosol)
   Genes: WP_001076978.1

5. salicylate,NADH:oxygen oxidoreductase, EC 1.14.13.1
   3-Methylsalicylate + 2 H+ + NADH + O2 → 3-Methylcatechol + CO2 + H2O + NAD+  (cytosol)
   Genes: WP_000150099.1

Genes: SEEM031_RS31545, WP_000150099.1, WP_001076978.1